Pyruvate metabolism in Salmonella enterica subsp enterica serovar Agona str 55 U 08
Subsystem of AGORA2 Salmonella enterica subsp enterica serovar Agona str 55 U 08, a genome-scale metabolic model of Salmonella enterica subsp enterica serovar Agona str 55 U 08, version 2.01. It holds 33 reactions and 64 genes.

1. S-(2-Hydroxyacyl)glutathione hydrolase (2HAGH)
   H2O + S-(2-Hydroxyacyl)glutathione <-> 2-Hydroxy carboxylate + Reduced glutathione  (cytosol)
   Genes: WP_000286123.1

2. Lactoylglutathione Lyase (LGTHL), EC 4.4.1.5
   Reduced glutathione + methylglyoxal -> (R)-S-lactoylglutathionate(1-)  (cytosol)
   Genes: WP_001237787.1 or SA55_RS12095
   Rhea 19072; KEGG R02530; MetaNetX MNXR100355

3. Hydroxyacylglutathione Hydrolase (GLYOX), EC 3.1.2.6
   H2O + (R)-S-lactoylglutathionate(1-) -> Reduced glutathione + H+ + D-lactate  (cytosol)
   Genes: (SA55_RS27500 or WP_001052773.1) or WP_000286123.1
   Rhea 25248; KEGG R01736; MetaNetX MNXR100353

4. D-Lactate dehydrogenase irreversible (D_LACD), EC 1.1.2.4, 1.1.2.5
   2 Ferricytochrome c + D-lactate -> 2 Ferrocytochrome C + 2 H+ + Pyruvate  (cytosol)
   Genes: SA55_RS16540 or WP_000095234.1 or SA55_RS23205
   MetaNetX MNXR68632

5. 2-aceto-2-hydroxybutanoate synthase (ACHBS), EC 2.2.1.6
   2-Oxobutanoate + H+ + Pyruvate -> (S)-2-Aceto-2-hydroxybutanoate + CO2  (cytosol)
   Genes: WP_000168438.1
   MetaNetX MNXR76182

6. acetylenedicarboxylate carboxy-lyase (pyruvate-forming) (ACTLDCCL)
   Acetylenedicarboxylate + H2O + H+ <-> CO2 + Pyruvate  (cytosol)
   Genes: WP_001173237.1

7. D-Lactate Dehydrogenase (LDH_D), EC 1.1.1.28
   D-lactate + NAD+ <-> H+ + NADH + Pyruvate  (cytosol)
   Genes: (WP_000095234.1 or SA55_RS16540 or SA55_RS23205) or (SA55_RS23205 or SA55_RS16540 or WP_000095234.1)
   Rhea 16372; KEGG R00704; MetaNetX MNXR101037

8. pyruvate formate lyase (PFL), EC 2.3.1.54
   CoA + Pyruvate -> Acetyl-CoA + Formate  (cytosol)
   Genes: (SA55_RS20690 or SA55_RS13235 or SA55_RS26145) or (SA55_RS20680 or SA55_RS13230)
   MetaNetX MNXR4175

9. acetaldehyde dehydrogenase (acetylating) (ACALD), EC 1.2.1.10
   Acetaldehyde + CoA + NAD+ <-> Acetyl-CoA + H+ + NADH  (cytosol)
   Genes: SA55_RS17045 or SA55_RS15095
   MetaNetX MNXR353

10. Acetyl-CoA:carbon-dioxide ligase (ADP-forming) (ACCOACL), EC 6.4.1.2
   Acetyl-CoA + Carboxybiotin-carboxyl-carrier protein -> Holocarboxylase (biotin covalent bound to Lys residue of apoC) + Malonyl-CoA  (cytosol)
   Genes: SA55_RS24350 and SA55_RS07540
   MetaNetX MNXR48676

11. Pyruvate-flavodoxin oxidoreductase (EC 1.2.7.-) (POR4), EC 1.2.7.1
   Acetyl-CoA + CO2 + Reduced ferredoxin <-> CoA + Oxidized ferredoxin + H+ + Pyruvate  (cytosol)
   Genes: SA55_RS16555
   MetaNetX MNXR84837

12. pyruvate oxidase (POX), EC 1.2.2.2
   H2O + Pyruvate + Ubiquinone-8 -> Acetate + CO2 + Ubiquinol-8  (cytosol)
   Genes: SA55_RS13005
   MetaNetX MNXR55841

13. acetate kinase (ACKr), EC 2.7.2.1
   Acetate + ATP <-> Acetyl phosphate + ADP  (cytosol)
   Genes: (SA55_RS07685 or SA55_RS26150 or WP_000095689.1) or (WP_001001854.1 or WP_000120647.1 or SA55_RS26150)
   MetaNetX MNXR390

14. acylphosphatase (2) (ACYP_2), EC 3.6.1.7
   Acetyl phosphate + H2O -> Acetate + H+ + phosphate  (cytosol)
   Genes: SA55_RS20980
   MetaNetX MNXR461

15. Pyrophosphate:acetate phosphotransferase (PPIACPT)
   Acetate + Diphosphate -> Acetyl phosphate + phosphate  (cytosol)
   Genes: SA55_RS09120 or WP_000855343.1 or SA55_RS26670 or WP_000428749.1
   MetaNetX MNXR8294

16. phosphotransacetylase (PTAr), EC 2.3.1.8
   Acetyl-CoA + phosphate <-> Acetyl phosphate + CoA  (cytosol)
   Genes: WP_000086692.1 or SA55_RS07680
   MetaNetX MNXR4502

17. pyruvate decarboxylase (PYRDC), EC 4.1.1.1
   H+ + Pyruvate -> Acetaldehyde + CO2  (cytosol)
   Genes: SA55_RS07355 or SA55_RS07355
   MetaNetX MNXR4550

18. pyruvate oxidase (PYROX), EC 1.2.3.3
   H+ + O2 + phosphate + Pyruvate -> Acetyl phosphate + CO2 + Hydrogen peroxide  (cytosol)
   Genes: WP_000815324.1
   MetaNetX MNXR4372

19. D-lactate dehydrogenase (LDH_D2), EC 1.1.2.4
   D-lactate + Ubiquinone-8 -> Pyruvate + Ubiquinol-8  (cytosol)
   Genes: SA55_RS16540 or WP_000095234.1 or SA55_RS23205
   MetaNetX MNXR69308

20. aldehyde dehydrogenase (aminoacetaldehyde, nad[c]) (AACGLYDH), EC 1.2.1.3
   Aminoacetaldehyde + H2O + NAD+ <-> Glycine + 2 H+ + NADH  (cytosol)
   Genes: WP_000183988.1 or SA55_RS11255 or WP_001097674.1 or WP_000153505.1 or WP_001075642.1 or WP_000985847.1
   MetaNetX MNXR27865

21. (R)-Acetoin racemase (ACTNR)
   (R)-Acetoin <-> (S)-Acetoin  (cytosol)
   Genes: SA55_RS24225 or SA55_RS27595 or WP_000816286.1

22. 2-Oxogluterate synthase (AKGS), EC 1.2.4.2, 1.8.1.4, 2.3.1.61
   CO2 + NADH + Succinyl-CoA -> 2-Oxoglutarate + CoA + NAD+  (cytosol)
   Genes: SA55_RS08005 or SA55_RS08010 or WP_000972961.1
   MetaNetX MNXR595

23. alcohol dehydrogenase (glycerol) (ALCD19), EC 1.1.1.1
   D-Glyceraldehyde + H+ + NADH <-> Glycerol + NAD+  (cytosol)
   Genes: SA55_RS17045 or WP_000864936.1 or WP_000152567.1 or SA55_RS26575 or SA55_RS16125
   MetaNetX MNXR68334

24. 2-Hydroxyethylenedicarboxylate hydro-lyase (HEDCHL)
   enol-Oxaloacetate <-> Acetylenedicarboxylate + H2O  (cytosol)
   Genes: WP_001173237.1

25. Lactaldehyde Dehydrogenase (LCADi), EC 1.2.1.22
   H2O + (S)-lactaldehyde + NAD+ -> 2 H+ + L-lactate + NADH  (cytosol)
   Genes: SA55_RS14010 or SA55_RS23975
   Rhea 14280; KEGG R01446; MetaNetX MNXR101018

26. S lactate acetaldehyde lyase formate forming (LACL)
   L-lactate -> Acetaldehyde + Formate  (cytosol)
   Genes: SA55_RS18770

27. L-Lactate dehydrogenase, irreversible (L_LACD)
   2 Ferricytochrome c + L-lactate -> 2 Ferrocytochrome C + 2 H+ + Pyruvate  (cytosol)
   Genes: SA55_RS13935

28. L-Lactate dehydrogenase (ubiquinone) (L_LACD2), EC 1.1.2.3
   L-lactate + Ubiquinone-8 -> Pyruvate + Ubiquinol-8  (cytosol)
   Genes: SA55_RS13935
   MetaNetX MNXR55668

29. L-Lactate dehydrogenase (menaquinone) (L_LACD3), EC 1.1.2.3
   L-lactate + Menaquinone 8 -> Menaquinol 8 + Pyruvate  (cytosol)
   Genes: SA55_RS13935
   MetaNetX MNXR69304

30. Lactaldehyde reductase (glycolaldehyde) (LCAR2)
   glycolaldehyde + H+ + NADH <-> 1,2-Ethanediol + NAD+  (cytosol)
   Genes: WP_000013562.1 or SA55_RS10520 or WP_000009261.1
   MetaNetX MNXR14888

31. Malic Enzyme (NADP) (ME2), EC 1.1.1.40
   L-malate + NADP+ -> CO2 + NADPH + Pyruvate  (cytosol)
   Genes: SA55_RS15135 or WP_000344299.1
   Rhea 18256; KEGG R00216; MetaNetX MNXR101443

32. Methylglyoxal Synthase (MGSA), EC 4.2.3.3
   Dihydroxyacetone phosphate -> methylglyoxal + phosphate  (cytosol)
   Genes: WP_000424187.1 or SA55_RS20945
   Rhea 17940; KEGG R01016; MetaNetX MNXR101551

33. phosphoenolpyruvate carboxylase (PPC), EC 4.1.1.31
   CO2 + H2O + Phosphoenolpyruvate -> H+ + Oxaloacetate + phosphate  (cytosol)
   Genes: WP_001005548.1 or SA55_RS24060